2775506928_genes (wtscott31/megasphaera-mjr8396c-gem): L-proline biosynthesis I
Organism: an organism or community that the file does not name
9 reactions and 3 genes.

- ATP + L-Glutamate ⇌ ADP + L-Glutamyl 5-phosphate in the cytosol. ATP:L-glutamate 5-phosphotransferase (EC 2.7.2.11), encoded by 2776381377.
- H+ + NADPH + L-Glutamyl 5-phosphate → Phosphate + NADP + L-Glutamate5-semialdehyde in the cytosol. L-glutamate-5-semialdehyde:NADP+ 5-oxidoreductase (phosphorylating) (EC 1.2.1.41), encoded by 2776381376.
- L-Glutamate5-semialdehyde → H2O + H+ + 1-Pyrroline-5-carboxylate in the cytosol. L-glutamate 5-semialdehyde dehydratase (spontaneous), no gene assigned.
- 2 H+ + NADH + 1-Pyrroline-5-carboxylate → NAD + L-Proline in the cytosol. L-Proline:NAD+ 5-oxidoreductase (EC 1.5.1.2), encoded by 2776381489.
- L-Proline + Ubiquinone-8 → H+ + 1-Pyrroline-5-carboxylate + Ubiquinol-8 in the cytosol. proline oxidase (EC 1.5.1.2), encoded by 2776381489.
- 2 H+ + NADPH + 1-Pyrroline-5-carboxylate → NADP + L-Proline in the cytosol. L-Proline:NADP+ 5-oxidoreductase (EC 1.5.1.2), encoded by 2776381489.
- NAD + trans-4-Hydroxy-L-proline → 2 H+ + NADH + 3-Hydroxy-L-1-pyrroline-5-carboxylate in the cytosol. trans-4-Hydroxy-L-proline:NAD+ 5-oxidoreductase (EC 1.5.1.2), encoded by 2776381489.
- NADP + trans-4-Hydroxy-L-proline → 2 H+ + NADPH + 3-Hydroxy-L-1-pyrroline-5-carboxylate in the cytosol. trans-4-Hydroxy-L-proline:NADP+ 5-oxidoreductase (EC 1.5.1.2), encoded by 2776381489.
- NADPH + L-Glutamyl 1-phosphate → Phosphate + NADP + L-Glutamate1-semialdehyde in the cytosol. (S)-4-Amino-5-oxopentanoate:NADP+ 5-oxidoreductase (EC 1.2.1.41), encoded by 2776381376.

Genes: 2776381377, 2776381489, 2776381376